One subsystem of Francisella_tularensis_subsp._novicida_U112_SEED_model (yw595/SEED), a genome-scale metabolic model of Francisella tularensis subsp. novicida U112: 4 reactions and 6 genes.

1. Succinyl-CoA:2,3,4,5-tetrahydropyridine-2,6-dicarboxylate, EC 2.3.1.117
   H2O + Succinyl-CoA + tetrahydrodipicolinate <=> CoA + N-Succinyl-L-2-amino-6-oxopimelate  (cytosol)
   Genes: peg.1691

2. 2,3,4,5-Tetrahydrodipicolinate:NADP+ oxidoreductase, EC 1.3.1.26
   NADP + tetrahydrodipicolinate <=> NADPH + H+ + Dihydrodipicolinate  (cytosol)
   Genes: peg.1693

3. meso-2,6-Diaminoheptanedioate carboxy-lyase, EC 4.1.1.20
   H+ + meso-2,6-Diaminopimelate => CO2 + L-Lysine  (cytosol)
   Genes: (peg.1500) or (peg.1653) or (peg.1690)

4. L-Aspartate-4-semialdehyde hydro-lyase (adding pyruvate and, EC 4.2.1.52
   Pyruvate + L-Aspartate4-semialdehyde => 2 H2O + H+ + Dihydrodipicolinate  (cytosol)
   Genes: peg.1692

Subsystem: Lysine Biosynthesis DAP Pathway